A KEGG organism pathway
Organism: Kluyveromyces marxianus (Eukaryotes > Fungi > Ascomycetes > Saccharomycetes) (part 3 of 3)
Derived from the reference map by orthology, which does not show that the pathway is active here.

## Further reactions
* 4-Hydroxy-3-polyprenylbenzoate <=> 3,4-Dihydroxy-5-polyprenylbenzoate. 4-Hydroxy-3-polyprenylbenzoate + 2 Reduced [2Fe-2S] ferredoxin + Oxygen + 2 H+ <=> 3,4-Dihydroxy-5-polyprenylbenzoate + 2 Oxidized [2Fe-2S] ferredoxin + H2O (R08770, EC 1.14.15.45). Catalysed by 4-hydroxy-3-polyprenylbenzoate 5-hydroxylase / 2-methoxy-6-polyprenylphenol 4-hydroxylase: COQ6 (KLMA_10125).
* 3,4-Dihydroxy-5-polyprenylbenzoate <=> 3-Methoxy-4-hydroxy-5-polyprenylbenzoate. 3,4-Dihydroxy-5-polyprenylbenzoate + S-Adenosyl-L-methionine <=> 3-Methoxy-4-hydroxy-5-polyprenylbenzoate + S-Adenosyl-L-homocysteine (R08771, EC 2.1.1.114). Catalysed by polyprenyldihydroxybenzoate methyltransferase / 3-demethylubiquinol 3-O-methyltransferase: COQ3 (KLMA_10163).
* 3-Methoxy-4-hydroxy-5-polyprenylbenzoate <=> 2-Polyprenyl-6-methoxyphenol. 3-Methoxy-4-hydroxy-5-polyprenylbenzoate <=> 2-Polyprenyl-6-methoxyphenol + CO2 (R08772, EC 4.1.1.130). Catalysed by 4-hydroxy-3-methoxy-5-polyprenylbenzoate decarboxylase: COQ4 (KLMA_50585).
* 2-Polyprenyl-6-methoxyphenol <=> 2-Polyprenyl-6-methoxy-1,4-benzoquinone. 2-Polyprenyl-6-methoxyphenol + Oxygen <=> 2-Polyprenyl-6-methoxy-1,4-benzoquinone + H2O (R08773, EC 1.14.13.-). Catalysed by 4-hydroxy-3-polyprenylbenzoate 5-hydroxylase / 2-methoxy-6-polyprenylphenol 4-hydroxylase: COQ6.
* 2-Polyprenyl-6-methoxy-1,4-benzoquinone <=> 2-Polyprenyl-3-methyl-6-methoxy-1,4-benzoquinone. 2-Polyprenyl-6-methoxy-1,4-benzoquinone + S-Adenosyl-L-methionine <=> 2-Polyprenyl-3-methyl-6-methoxy-1,4-benzoquinone + S-Adenosyl-L-homocysteine (R08774). Catalysed by 2-methoxy-6-polyprenyl-1,4-benzoquinol methylase: COQ5.
* 2-Polyprenyl-3-methyl-6-methoxy-1,4-benzoquinone <=> 2-Polyprenyl-3-methyl-5-hydroxy-6-methoxy-1,4-benzoquinone. 2-Polyprenyl-3-methyl-6-methoxy-1,4-benzoquinone + Reduced acceptor + Oxygen <=> 2-Polyprenyl-3-methyl-5-hydroxy-6-methoxy-1,4-benzoquinone + Acceptor + H2O (R08775, EC 1.14.13.-). Catalysed by 3-demethoxyubiquinol 3-hydroxylase: COQ7.
* 2-Polyprenyl-3-methyl-5-hydroxy-6-methoxy-1,4-benzoquinone <=> Ubiquinone. 2-Polyprenyl-3-methyl-5-hydroxy-6-methoxy-1,4-benzoquinone + S-Adenosyl-L-methionine <=> Ubiquinone + S-Adenosyl-L-homocysteine (R08781, EC 2.1.1.64). Catalysed by polyprenyldihydroxybenzoate methyltransferase / 3-demethylubiquinol 3-O-methyltransferase: COQ3.
* 2-Polyprenyl-3-methyl-6-methoxy-1,4-benzoquinone <=> 2-Polyprenyl-3-methyl-5-hydroxy-6-methoxy-1,4-benzoquinone. 2-Polyprenyl-3-methyl-6-methoxy-1,4-benzoquinone + NADH + Oxygen <=> 2-Polyprenyl-3-methyl-5-hydroxy-6-methoxy-1,4-benzoquinone + NAD+ + H2O (R13408, EC 1.14.13.253). Catalysed by 3-demethoxyubiquinone 3-hydroxylase (NADH): COQ7.
* D-Fructose 6-phosphate <=> D-Fructose 1,6-bisphosphate. ATP + D-Fructose 6-phosphate <=> ADP + D-Fructose 1,6-bisphosphate (R00756, EC 2.7.1.11). Catalysed by 6-phosphofructokinase 1: PFK1 (KLMA_10341), PFK2 (KLMA_60461).
* D-Fructose 1,6-bisphosphate <=> Glycerone phosphate + D-Glyceraldehyde 3-phosphate (R01068, EC 4.1.2.13). Catalysed by fructose-bisphosphate aldolase, class II: FBA1 (KLMA_40388).
* D-Glyceraldehyde 3-phosphate <=> Glycerone phosphate (R01015, EC 5.3.1.1). Catalysed by triosephosphate isomerase (TIM): TPI1 (KLMA_40125).
* D-Glyceraldehyde 3-phosphate <=> 3-Phospho-D-glyceroyl phosphate. D-Glyceraldehyde 3-phosphate + Orthophosphate + NAD+ <=> 3-Phospho-D-glyceroyl phosphate + NADH + H+ (R01061, EC 1.2.1.12). Catalysed by glyceraldehyde 3-phosphate dehydrogenase (phosphorylating): GPD2 (KLMA_20296), GAP1 (KLMA_40218), GAP3 (KLMA_80059).
* D-Glyceraldehyde 3-phosphate + D-Fructose 6-phosphate <=> D-Erythrose 4-phosphate + D-Xylulose 5-phosphate. D-Fructose 6-phosphate + D-Glyceraldehyde 3-phosphate <=> D-Erythrose 4-phosphate + D-Xylulose 5-phosphate (R01067, EC 2.2.1.1). Catalysed by transketolase: TKL1 (KLMA_80302).
* D-Glyceraldehyde 3-phosphate + Sedoheptulose 7-phosphate <=> D-Xylulose 5-phosphate + D-Ribose 5-phosphate. Sedoheptulose 7-phosphate + D-Glyceraldehyde 3-phosphate <=> D-Ribose 5-phosphate + D-Xylulose 5-phosphate (R01641, EC 2.2.1.1). Catalysed by transketolase: TKL1.
* D-Ribose 5-phosphate <=> 5-Phospho-alpha-D-ribose 1-diphosphate. ATP + D-Ribose 5-phosphate <=> AMP + 5-Phospho-alpha-D-ribose 1-diphosphate (R01049, EC 2.7.6.1). Catalysed by ribose-phosphate pyrophosphokinase: PRS5 (KLMA_10176), PRS1 (KLMA_40524), PRS3 (KLMA_60320), PRS4 (KLMA_80361).
* D-Ribose 5-phosphate <=> D-Ribulose 5-phosphate (R01056, EC 5.3.1.6). Catalysed by ribose 5-phosphate isomerase A: RKI1 (KLMA_80221).
* D-Glyceraldehyde 3-phosphate + Sedoheptulose 7-phosphate <=> D-Erythrose 4-phosphate + D-Fructose 6-phosphate. Sedoheptulose 7-phosphate + D-Glyceraldehyde 3-phosphate <=> D-Erythrose 4-phosphate + D-Fructose 6-phosphate (R08575, EC 2.2.1.2). Catalysed by transaldolase: TAL1 (KLMA_30634).
* D-Fructose 6-phosphate <=> D-Fructose 1,6-bisphosphate. D-Fructose 1,6-bisphosphate + H2O <=> D-Fructose 6-phosphate + Orthophosphate (R00762, EC 3.1.3.11). Catalysed by fructose-1,6-bisphosphatase I: FBP1 (KLMA_60452).
* L-2-Aminoadipate <=> 2-Oxoadipate. L-2-Aminoadipate + 2-Oxoglutarate <=> 2-Oxoadipate + L-Glutamate (R01939, EC 2.6.1.39). Catalysed by aromatic amino acid aminotransferase I / 2-aminoadipate transaminase: ARO8.
* 2-Oxoadipate <=> Glutaryl-CoA. 2-Oxoadipate + CoA + NAD+ <=> Glutaryl-CoA + CO2 + NADH + H+ (R01933, EC 1.2.1.-). Catalysed by dihydrolipoyl dehydrogenase: LPD1; 2-oxoglutarate dehydrogenase E2 component (dihydrolipoamide succinyltransferase): KGD2.
* L-2-Aminoadipate <=> L-2-Aminoadipate adenylate. L-2-Aminoadipate + ATP <=> L-2-Aminoadipate adenylate + Diphosphate (R03098, EC 1.2.1.95). Catalysed by L-2-aminoadipate reductase: LYS2 (KLMA_80299).
* L-2-Aminoadipate adenylate <=> alpha-Aminoadipoyl-S-acyl enzyme. L-2-Aminoadipate adenylate + Holo-Lys2 <=> alpha-Aminoadipoyl-S-acyl enzyme + AMP (R04863, EC 1.2.1.95). Catalysed by L-2-aminoadipate reductase: LYS2.
* alpha-Aminoadipoyl-S-acyl enzyme <=> L-2-Aminoadipate 6-semialdehyde. alpha-Aminoadipoyl-S-acyl enzyme + NADPH + H+ <=> L-2-Aminoadipate 6-semialdehyde + Holo-Lys2 + NADP+ (R04390, EC 1.2.1.95). Catalysed by L-2-aminoadipate reductase: LYS2.
* N6-(L-1,3-Dicarboxypropyl)-L-lysine <=> L-Lysine. N6-(L-1,3-Dicarboxypropyl)-L-lysine + NAD+ + H2O <=> L-Lysine + 2-Oxoglutarate + NADH + H+ (R00715, EC 1.5.1.7). Catalysed by saccharopine dehydrogenase (NAD+, L-lysine forming): LYS1 (KLMA_40368).
* L-2-Aminoadipate 6-semialdehyde <=> N6-(L-1,3-Dicarboxypropyl)-L-lysine. N6-(L-1,3-Dicarboxypropyl)-L-lysine + NADP+ + H2O <=> L-Glutamate + L-2-Aminoadipate 6-semialdehyde + NADPH + H+ (R02315, EC 1.5.1.10). Catalysed by saccharopine dehydrogenase (NADP+, L-glutamate forming): LYS9 (KLMA_40016).
* Cephalosporin C <=> (7R)-7-(5-Carboxy-5-oxopentanoyl)aminocephalosporinate. Cephalosporin C + H2O + Oxygen <=> (7R)-7-(5-Carboxy-5-oxopentanoyl)aminocephalosporinate + Ammonia + Hydrogen peroxide (R07400, EC 1.4.3.3). Catalysed by D-amino-acid oxidase: DAO1 (KLMA_10437), dao1 (KLMA_20774), dao1 (KLMA_30640).
* S-Adenosyl-L-methionine <=> S-Adenosylmethioninamine. S-Adenosyl-L-methionine + H+ <=> S-Adenosylmethioninamine + CO2 (R00178, EC 4.1.1.50). Catalysed by S-adenosylmethionine decarboxylase: SPE2 (KLMA_30557).
* L-Arginine <=> Urea + L-Ornithine. L-Arginine + H2O <=> L-Ornithine + Urea (R00551, EC 3.5.3.1). Catalysed by arginase: CAR1 (KLMA_50024).
* Urea <=> Urea-1-carboxylate. ATP + Urea + HCO3- <=> ADP + Orthophosphate + Urea-1-carboxylate (R00774, EC 6.3.4.6). Catalysed by urea carboxylase / allophanate hydrolase: DUR1 (KLMA_40362).
* Urea-1-carboxylate <=> CO2. Urea-1-carboxylate + H2O <=> 2 CO2 + 2 Ammonia (R00005, EC 3.5.1.54). Catalysed by urea carboxylase / allophanate hydrolase: DUR1.
* Prephenate <=> 3-(4-Hydroxyphenyl)pyruvate. Prephenate + NADP+ <=> 3-(4-Hydroxyphenyl)pyruvate + CO2 + NADPH + H+ (R01730, EC 1.3.1.13). Catalysed by prephenate dehydrogenase (NADP+): TYR1 (KLMA_10819).
* Isocitrate <=> 2-Oxoglutarate. Isocitrate + NAD+ <=> 2-Oxoglutarate + CO2 + NADH + H+ (R00709, EC 1.1.1.41). Catalysed by isocitrate dehydrogenase (NAD+): IDH2 (KLMA_20575), IDH1 (KLMA_80139).
* Isocitrate <=> Oxalosuccinate. Isocitrate + NADP+ <=> Oxalosuccinate + NADPH + H+ (R01899, EC 1.1.1.42). Catalysed by isocitrate dehydrogenase: IDP2 (KLMA_30149), IDP1 (KLMA_40470).
* Oxalosuccinate <=> 2-Oxoglutarate. Oxalosuccinate <=> 2-Oxoglutarate + CO2 (R00268, EC 1.1.1.42). Catalysed by isocitrate dehydrogenase: IDP2, IDP1.
* (S)-Malate <=> Fumarate. (S)-Malate <=> Fumarate + H2O (R01082, EC 4.2.1.2). Catalysed by fumarate hydratase, class II: FUM1 (KLMA_80028).
* D-Glucose 1-phosphate <=> alpha-D-Glucose 6-phosphate (R00959, EC 5.4.2.2). Catalysed by phosphoglucomutase: PGM2 (KLMA_30099), PGM3 (KLMA_80051).
* alpha-D-Glucose 6-phosphate <=> beta-D-Glucose 6-phosphate (R02739, EC 5.1.3.15, 5.3.1.9). Catalysed by glucose-6-phosphate 1-epimerase: KLMA_30562; glucose-6-phosphate isomerase: RAG2 (KLMA_10763).
* beta-D-Glucose 6-phosphate <=> D-Glucono-1,5-lactone 6-phosphate. beta-D-Glucose 6-phosphate + NADP+ <=> D-Glucono-1,5-lactone 6-phosphate + NADPH + H+ (R02736, EC 1.1.1.363, 1.1.1.49). Catalysed by glucose-6-phosphate 1-dehydrogenase: ZWF (KLMA_50631).
* D-Glucono-1,5-lactone 6-phosphate <=> 6-Phospho-D-gluconate. D-Glucono-1,5-lactone 6-phosphate + H2O <=> 6-Phospho-D-gluconate (R02035, EC 3.1.1.31). Catalysed by 6-phosphogluconolactonase: SOL3 (KLMA_10331), SOL1 (KLMA_70192).
* 6-Phospho-D-gluconate <=> D-Ribulose 5-phosphate. 6-Phospho-D-gluconate + NADP+ <=> D-Ribulose 5-phosphate + CO2 + NADPH + H+ (R01528, EC 1.1.1.44). Catalysed by 6-phosphogluconate dehydrogenase: GND1 (KLMA_10468).
* 6-Phospho-D-gluconate <=> D-Ribulose 5-phosphate. 6-Phospho-D-gluconate + NAD+ <=> D-Ribulose 5-phosphate + CO2 + NADH + H+ (R10221, EC 1.1.1.343). Catalysed by 6-phosphogluconate dehydrogenase: GND1.
* beta-D-Glucose 6-phosphate <=> D-Glucono-1,5-lactone 6-phosphate. beta-D-Glucose 6-phosphate + NAD+ <=> D-Glucono-1,5-lactone 6-phosphate + NADH + H+ (R10907, EC 1.1.1.363). Catalysed by glucose-6-phosphate 1-dehydrogenase: ZWF.
* alpha-D-Glucose 6-phosphate <=> beta-D-Fructose 6-phosphate (R02740, EC 5.3.1.9). Catalysed by glucose-6-phosphate isomerase: RAG2.
* alpha-D-Glucose 6-phosphate <=> D-Fructose 6-phosphate (R13199, EC 5.3.1.9). Catalysed by glucose-6-phosphate isomerase: RAG2.
* D-Glucose 1-phosphate <=> D-Glucose 6-phosphate (R08639, EC 5.4.2.2). Catalysed by phosphoglucomutase: PGM2, PGM3.
* D-Glucose 6-phosphate <=> D-Glucose. ATP + D-Glucose <=> ADP + D-Glucose 6-phosphate (R00299, EC 2.7.1.1). Catalysed by hexokinase: GLK1 (KLMA_10051), RAG5 (KLMA_60412).
* D-Gluconic acid <=> 6-Phospho-D-gluconate. ATP + D-Gluconic acid <=> ADP + 6-Phospho-D-gluconate (R01737, EC 2.7.1.12). Catalysed by gluconokinase: KLMA_60382.
* D-Glucose 6-phosphate <=> D-Fructose 6-phosphate (R00771, EC 5.3.1.9). Catalysed by glucose-6-phosphate isomerase: RAG2.
* D-Glucose 6-phosphate <=> 1D-myo-Inositol 3-phosphate (R07324, EC 5.5.1.4). Catalysed by myo-inositol-1-phosphate synthase: INO1 (KLMA_50488).
* Starch <=> D-Glucose 1-phosphate. Starch + Orthophosphate <=> Amylose + D-Glucose 1-phosphate (R02111, EC 2.4.1.1). Catalysed by glycogen phosphorylase: GPH1 (KLMA_20256); glycogen debranching enzyme: GDB1 (KLMA_40472).
* alpha,alpha-Trehalose <=> D-Glucose. alpha,alpha-Trehalose + H2O <=> 2 D-Glucose (R00010, EC 3.2.1.28). Catalysed by alpha,alpha-trehalase: NTH1 (KLMA_60117), ATH1 (KLMA_70139).
* L-Homoserine <=> O-Succinyl-L-homoserine. Succinyl-CoA + L-Homoserine <=> CoA + O-Succinyl-L-homoserine (R01777, EC 2.3.1.46). Catalysed by homoserine O-acetyltransferase/O-succinyltransferase: MET2 (KLMA_10090).
* O-Succinyl-L-homoserine <=> Succinate + L-Cystathionine. O-Succinyl-L-homoserine + L-Cysteine <=> L-Cystathionine + Succinate (R03260, EC 2.5.1.48). Catalysed by cystathionine gamma-synthase: STR2 (KLMA_40510).
* Succinate <=> Succinyl-CoA. GTP + Succinate + CoA <=> GDP + Orthophosphate + Succinyl-CoA (R00432, EC 6.2.1.4). Catalysed by succinyl-CoA synthetase alpha subunit: LSC1 (KLMA_20568); succinyl-CoA synthetase beta subunit: LSC2 (KLMA_10336).
* Succinate <=> Succinyl-CoA. ITP + Succinate + CoA <=> IDP + Orthophosphate + Succinyl-CoA (R00727, EC 6.2.1.4). Catalysed by succinyl-CoA synthetase alpha subunit: LSC1; succinyl-CoA synthetase beta subunit: LSC2.
* Succinate <=> Fumarate. Quinone + Succinate <=> Hydroquinone + Fumarate (R02164, EC 1.3.5.1). Catalysed by succinate dehydrogenase (ubiquinone) flavoprotein subunit: SDH1 (KLMA_20466); succinate dehydrogenase (ubiquinone) iron-sulfur subunit: SDH2 (KLMA_80408); succinate dehydrogenase (ubiquinone) cytochrome b560 subunit: KLMA_30124; succinate dehydrogenase (ubiquinone) membrane anchor subunit: SDH4 (KLMA_50550).
* L-Threonine <=> Glycine. L-Threonine <=> Glycine + Acetaldehyde (R00751, EC 4.1.2.48). Catalysed by threonine aldolase: GLY1 (KLMA_10781), GLY1 (KLMA_30275).
* L-Threonine <=> 2-Oxobutanoate. L-Threonine <=> 2-Oxobutanoate + Ammonia (R00996, EC 4.3.1.19). Catalysed by threonine dehydratase: ILV1; L-serine/L-threonine ammonia-lyase: CHA1, SDL1.
* Fe-coproporphyrin III <=> Coproporphyrin III. Fe-coproporphyrin III + 2 H+ <=> Coproporphyrin III + Fe2+ (R11329, EC 4.99.1.9). Catalysed by protoporphyrin/coproporphyrin ferrochelatase: HEM15.
* Aminofructose 6-phosphate <=> Iminoerythrose 4-phosphate. Aminofructose 6-phosphate + D-Ribose 5-phosphate <=> Iminoerythrose 4-phosphate + Sedoheptulose 7-phosphate (R06590, EC 2.2.1.1). Catalysed by transketolase: TKL1.
* Cadaverine <=> 5-Aminopentanal. Cadaverine + H2O + Oxygen <=> 5-Aminopentanal + Ammonia + Hydrogen peroxide (R06740, EC 1.4.3.21). Catalysed by primary-amine oxidase: AO-I.
* AMP <=> ADP. ADP + H2O <=> AMP + Orthophosphate (R00122, EC 3.6.1.5). Catalysed by Golgi apyrase: YND1.
* AMP <=> ADP. ATP + AMP <=> 2 ADP (R00127, EC 2.7.4.3). Catalysed by adenylate kinase: ADK1 (KLMA_20165); adenylate kinase: FAP7 (KLMA_50317).
* AMP <=> IMP. AMP + H2O <=> IMP + Ammonia (R00181, EC 3.5.4.6). Catalysed by AMP deaminase: AMD1 (KLMA_70014).
* IMP <=> 1-(5'-Phosphoribosyl)-5-formamido-4-imidazolecarboxamide. IMP + H2O <=> 1-(5'-Phosphoribosyl)-5-formamido-4-imidazolecarboxamide (R01127, EC 3.5.4.10). Catalysed by phosphoribosylaminoimidazolecarboxamide formyltransferase / IMP cyclohydrolase: ADE17 (KLMA_40081).
* IMP <=> Xanthosine 5'-phosphate. IMP + NAD+ + H2O <=> Xanthosine 5'-phosphate + NADH + H+ (R01130, EC 1.1.1.205). Catalysed by IMP dehydrogenase: IMD4 (KLMA_50183).
* Xanthosine 5'-phosphate <=> Xanthine. Xanthosine 5'-phosphate + Diphosphate <=> Xanthine + 5-Phospho-alpha-D-ribose 1-diphosphate (R02142, EC 2.4.2.8). Catalysed by hypoxanthine phosphoribosyltransferase: HPT1 (KLMA_10294).
* Xanthosine <=> Xanthine. Xanthosine + Orthophosphate <=> Xanthine + alpha-D-Ribose 1-phosphate (R02297, EC 2.4.2.1). Catalysed by purine-nucleoside phosphorylase: PNP1 (KLMA_70249).
* AMP <=> ADP. Nucleoside triphosphate + AMP <=> NDP + ADP (R00333, EC 2.7.4.10). Catalysed by nucleoside-triphosphate--adenylate kinase: ADK2 (KLMA_30292).
* L-Asparagine <=> L-Aspartate. L-Asparagine + H2O <=> L-Aspartate + Ammonia (R00485, EC 3.5.1.1). Catalysed by L-asparaginase: ASP1 (KLMA_50345).
* Sulfate <=> Adenylyl sulfate. ATP + Sulfate <=> Diphosphate + Adenylyl sulfate (R00529, EC 2.7.7.4). Catalysed by sulfate adenylyltransferase: MET3 (KLMA_80061).
* L-Asparagine <=> L-Aspartate. ATP + L-Aspartate + L-Glutamine + H2O <=> AMP + Diphosphate + L-Asparagine + L-Glutamate (R00578, EC 6.3.5.4). Catalysed by asparagine synthase (glutamine-hydrolysing): ASN1 (KLMA_70281).
* Ethanol <=> Acetaldehyde. Ethanol + NADP+ <=> Acetaldehyde + NADPH + H+ (R00746, EC 1.1.1.2). Catalysed by alcohol dehydrogenase (NADP+): ADH6 (KLMA_80339).
* Ethanol <=> Acetaldehyde. Ethanol + NAD+ <=> Acetaldehyde + NADH + H+ (R00754, EC 1.1.1.1). Catalysed by S-(hydroxymethyl)glutathione dehydrogenase / alcohol dehydrogenase: SFA1 (KLMA_50315); alcohol dehydrogenase, propanol-preferring: ADH4b (KLMA_20158), ADH1 (KLMA_40102), ADH2 (KLMA_40220), ADH3 (KLMA_80306); alcohol dehydrogenase: ADH4a (KLMA_20005).
* 5-Phosphoribosylamine <=> 5-Phospho-alpha-D-ribose 1-diphosphate. 5-Phosphoribosylamine + Diphosphate + L-Glutamate <=> L-Glutamine + 5-Phospho-alpha-D-ribose 1-diphosphate + H2O (R01072, EC 2.4.2.14). Catalysed by amidophosphoribosyltransferase: ADE4 (KLMA_10505).
* L-Leucine <=> 4-Methyl-2-oxopentanoate. L-Leucine + 2-Oxoglutarate <=> 4-Methyl-2-oxopentanoate + L-Glutamate (R01090, EC 2.6.1.42). Catalysed by branched-chain amino acid aminotransferase: BAT1.
* Butanoyl-CoA <=> Crotonoyl-CoA. Butanoyl-CoA + FAD <=> FADH2 + Crotonoyl-CoA (R01175, EC 1.3.3.6, 1.3.8.7). Catalysed by acyl-CoA oxidase: POX1; acyl-CoA dehydrogenase: ACAD11 (KLMA_60029).
* alpha-D-Glucose <=> beta-D-Glucose (R01602, EC 5.1.3.3). Catalysed by aldose 1-epimerase: GAL10 (KLMA_20332).
* beta-D-Glucose <=> beta-D-Glucose 6-phosphate. ATP + beta-D-Glucose <=> ADP + beta-D-Glucose 6-phosphate (R01600, EC 2.7.1.1). Catalysed by hexokinase: GLK1, RAG5.
* alpha-D-Glucose <=> alpha-D-Glucose 6-phosphate. ATP + alpha-D-Glucose <=> ADP + alpha-D-Glucose 6-phosphate (R01786, EC 2.7.1.1). Catalysed by hexokinase: GLK1, RAG5.
* Homoisocitrate <=> 2-Oxoadipate. Homoisocitrate + NAD+ <=> 2-Oxoadipate + CO2 + NADH + H+ (R01934, EC 1.1.1.87). Catalysed by homoisocitrate dehydrogenase: LYS12 (KLMA_80130).
* 2-Hexaprenyl-3-methyl-5-hydroxy-6-methoxy-1,4-benzoquinone <=> Ubiquinone-6. 2-Hexaprenyl-3-methyl-5-hydroxy-6-methoxy-1,4-benzoquinone + S-Adenosyl-L-methionine <=> Ubiquinone-6 + S-Adenosyl-L-homocysteine (R02175, EC 2.1.1.64). Catalysed by polyprenyldihydroxybenzoate methyltransferase / 3-demethylubiquinol 3-O-methyltransferase: COQ3.
* N-Acetylornithine <=> N-Acetyl-L-glutamate 5-semialdehyde. N-Acetylornithine + 2-Oxoglutarate <=> N-Acetyl-L-glutamate 5-semialdehyde + L-Glutamate (R02283, EC 2.6.1.11). Catalysed by acetylornithine aminotransferase: ARG8 (KLMA_80395).
* Prunasin <=> Mandelonitrile. Prunasin + H2O <=> Mandelonitrile + D-Glucose (R02558, EC 3.2.1.21). Catalysed by beta-glucosidase: KLMA_30011.
* Long-chain acyl-CoA <=> Long-chain fatty acid. Long-chain acyl-CoA + H2O <=> Long-chain fatty acid + CoA (R09450, EC 3.1.2.2). Catalysed by acyl-coenzyme A thioesterase 1/2/4: TES1 (KLMA_60086).
* (R,R)-Butane-2,3-diol <=> (R)-Acetoin. (R,R)-Butane-2,3-diol + NAD+ <=> (R)-Acetoin + NADH + H+ (R02946, EC 1.1.1.4). Catalysed by (R,R)-butanediol dehydrogenase / meso-butanediol dehydrogenase / diacetyl reductase: BDH1 (KLMA_50016), BDH2 (KLMA_50017).
* Prunasin <=> Amygdalin. Prunasin + D-Glucose <=> Amygdalin + H2O (R02985, EC 3.2.1.21). Catalysed by beta-glucosidase: KLMA_30011.
* (S)-2-Methylbutanoyl-CoA <=> 2-Methylbut-2-enoyl-CoA. (S)-2-Methylbutanoyl-CoA + Acceptor <=> 2-Methylbut-2-enoyl-CoA + Reduced acceptor (R03172, EC 1.3.8.7). Catalysed by acyl-CoA dehydrogenase: ACAD11.
* 5-Phosphoribosylamine <=> 5'-Phosphoribosylglycinamide. ATP + 5-Phosphoribosylamine + Glycine <=> ADP + Orthophosphate + 5'-Phosphoribosylglycinamide (R04144, EC 6.3.4.13). Catalysed by phosphoribosylamine--glycine ligase / phosphoribosylformylglycinamidine cyclo-ligase: ADE5 (KLMA_30697).
* 5'-Phosphoribosylglycinamide <=> 5'-Phosphoribosyl-N-formylglycinamide. 10-Formyltetrahydrofolate + 5'-Phosphoribosylglycinamide <=> Tetrahydrofolate + 5'-Phosphoribosyl-N-formylglycinamide (R04325, EC 2.1.2.2). Catalysed by phosphoribosylglycinamide formyltransferase: ADE8 (KLMA_30650).
* 5'-Phosphoribosyl-N-formylglycinamide <=> 2-(Formamido)-N1-(5'-phosphoribosyl)acetamidine. ATP + 5'-Phosphoribosyl-N-formylglycinamide + L-Glutamine + H2O <=> ADP + Orthophosphate + 2-(Formamido)-N1-(5'-phosphoribosyl)acetamidine + L-Glutamate (R04463, EC 6.3.5.3). Catalysed by phosphoribosylformylglycinamidine synthase: ADE6 (KLMA_50283).
* 2-(Formamido)-N1-(5'-phosphoribosyl)acetamidine <=> Aminoimidazole ribotide. ATP + 2-(Formamido)-N1-(5'-phosphoribosyl)acetamidine <=> ADP + Orthophosphate + Aminoimidazole ribotide (R04208, EC 6.3.3.1). Catalysed by phosphoribosylamine--glycine ligase / phosphoribosylformylglycinamidine cyclo-ligase: ADE5.
* 1-(5-Phospho-D-ribosyl)-5-amino-4-imidazolecarboxylate <=> Aminoimidazole ribotide. 1-(5-Phospho-D-ribosyl)-5-amino-4-imidazolecarboxylate <=> Aminoimidazole ribotide + CO2 (R04209, EC 4.1.1.21). Catalysed by phosphoribosylaminoimidazole carboxylase: ADE2 (KLMA_20598).
* 1-(5-Phospho-D-ribosyl)-5-amino-4-imidazolecarboxylate <=> 1-(5'-Phosphoribosyl)-5-amino-4-(N-succinocarboxamide)-imidazole. ATP + 1-(5-Phospho-D-ribosyl)-5-amino-4-imidazolecarboxylate + L-Aspartate <=> ADP + Orthophosphate + 1-(5'-Phosphoribosyl)-5-amino-4-(N-succinocarboxamide)-imidazole (R04591, EC 6.3.2.6). Catalysed by phosphoribosylaminoimidazole-succinocarboxamide synthase: ADE1 (KLMA_10189).
* 1-(5'-Phosphoribosyl)-5-amino-4-(N-succinocarboxamide)-imidazole <=> 1-(5'-Phosphoribosyl)-5-amino-4-imidazolecarboxamide. 1-(5'-Phosphoribosyl)-5-amino-4-(N-succinocarboxamide)-imidazole <=> Fumarate + 1-(5'-Phosphoribosyl)-5-amino-4-imidazolecarboxamide (R04559, EC 4.3.2.2). Catalysed by adenylosuccinate lyase: ADE13 (KLMA_30075).
* 1-(5'-Phosphoribosyl)-5-amino-4-imidazolecarboxamide <=> 1-(5'-Phosphoribosyl)-5-formamido-4-imidazolecarboxamide. 10-Formyltetrahydrofolate + 1-(5'-Phosphoribosyl)-5-amino-4-imidazolecarboxamide <=> Tetrahydrofolate + 1-(5'-Phosphoribosyl)-5-formamido-4-imidazolecarboxamide (R04560, EC 2.1.2.3). Catalysed by phosphoribosylaminoimidazolecarboxamide formyltransferase / IMP cyclohydrolase: ADE17.
* Homoisocitrate <=> (Z)-But-1-ene-1,2,4-tricarboxylate. Homoisocitrate <=> (Z)-But-1-ene-1,2,4-tricarboxylate + H2O (R04371, EC 4.2.1.36). Catalysed by homoaconitate hydratase: LYS4 (KLMA_30527).
* Lathosterol <=> 7-Dehydrocholesterol. Lathosterol + 2 Ferrocytochrome b5 + Oxygen + 2 H+ <=> 7-Dehydrocholesterol + 2 Ferricytochrome b5 + 2 H2O (R07215, EC 1.14.19.20). Catalysed by Delta7-sterol 5-desaturase: ERG3.
* meso-2,3-Butanediol <=> (S)-Acetoin. meso-2,3-Butanediol + NAD+ <=> (S)-Acetoin + NADH + H+ (R10504, EC 1.1.1.-). Catalysed by (R,R)-butanediol dehydrogenase / meso-butanediol dehydrogenase / diacetyl reductase: BDH1, BDH2.
* Very-long-chain (3R)-3-hydroxyacyl-CoA <=> Very-long-chain 3-oxoacyl-CoA. Very-long-chain (3R)-3-hydroxyacyl-CoA + NADP+ <=> Very-long-chain 3-oxoacyl-CoA + NADPH + H+ (R10826, EC 1.1.1.330). Catalysed by 17beta-estradiol 17-dehydrogenase / very-long-chain 3-oxoacyl-CoA reductase: KLMA_30357.
* Very-long-chain (3R)-3-hydroxyacyl-CoA <=> Very-long-chain trans-2,3-dehydroacyl-CoA. Very-long-chain (3R)-3-hydroxyacyl-CoA <=> Very-long-chain trans-2,3-dehydroacyl-CoA + H2O (R10827, EC 4.2.1.134). Catalysed by very-long-chain (3R)-3-hydroxyacyl-CoA dehydratase: PHS1 (KLMA_30158).
* Very-long-chain trans-2,3-dehydroacyl-CoA <=> Very-long-chain acyl-CoA. Very-long-chain acyl-CoA + NADP+ <=> Very-long-chain trans-2,3-dehydroacyl-CoA + NADPH + H+ (R10828, EC 1.3.1.93). Catalysed by very-long-chain enoyl-CoA reductase: TSC13 (KLMA_10196).
* UDP-glucose <=> D-Glucose 1-phosphate. UTP + D-Glucose 1-phosphate <=> Diphosphate + UDP-glucose (R00289, EC 2.7.7.9). Catalysed by UTP--glucose-1-phosphate uridylyltransferase: UGP1 (KLMA_60317).
* UDP-glucose <=> Amylose. UDP-glucose + Amylose <=> UDP + Amylose (R00292, EC 2.4.1.11). Catalysed by glycogen synthase: GSY2 (KLMA_30370); glycogenin: GLG1 (KLMA_10347).
* D-Fructose <=> D-Fructose 6-phosphate. ATP + D-Fructose <=> ADP + D-Fructose 6-phosphate (R00760, EC 2.7.1.1). Catalysed by hexokinase: GLK1, RAG5.
* Sucrose <=> D-Fructose. Sucrose + H2O <=> D-Fructose + D-Glucose (R00801, EC 3.2.1.26). Catalysed by beta-fructofuranosidase: INU1 (KLMA_10518).
* UDP-glucose <=> alpha,alpha'-Trehalose 6-phosphate. UDP-glucose + alpha-D-Glucose 6-phosphate <=> UDP + alpha,alpha'-Trehalose 6-phosphate (R02737, EC 2.4.1.15). Catalysed by trehalose 6-phosphate synthase: TPS1 (KLMA_80317); trehalose 6-phosphate synthase/phosphatase: TPS2 (KLMA_20023).
* alpha,alpha'-Trehalose 6-phosphate <=> alpha,alpha-Trehalose. alpha,alpha'-Trehalose 6-phosphate + H2O <=> alpha,alpha-Trehalose + Orthophosphate (R02778, EC 3.1.3.12). Catalysed by trehalose 6-phosphate synthase/phosphatase: TPS2.
* Episterol + 2 Ferrocytochrome b5 + Oxygen + 2 H+ <=> 5,7,24(28)-Ergostatrienol + 2 Ferricytochrome b5 + 2 H2O (R07505). Catalysed by Delta7-sterol 5-desaturase: ERG3.
* Enzyme N6-(dihydrolipoyl)lysine + NAD+ <=> Enzyme N6-(lipoyl)lysine + NADH + H+ (R07618, EC 1.8.1.4). Catalysed by dihydrolipoyl dehydrogenase: LPD1.

## Other genes on the map
* TSL1 (KLMA_20074): trehalose synthase complex regulatory subunit TPS3 [K22337]
* KLMA_30533
* THI3 (KLMA_40053): thiamine metabolism regulatory protein THI3 [K01568; EC 4.1.1.1]
* PDC1 (KLMA_60075): pyruvate decarboxylase [K01568; EC 4.1.1.1]
* KLMA_60222: uncharacterized protein [K20247; EC 4.4.1.36]

The pathway described above: Biosynthesis of secondary metabolites - Kluyveromyces marxianus
KEGG pathway kmx01110

## Modules complete in this genome
* Valine/isoleucine biosynthesis, pyruvate => valine / 2-oxobutanoate => isoleucine (M00019)
* Shikimate pathway, phosphoenolpyruvate + erythrose-4P => chorismate (M00022)
* Tryptophan biosynthesis, chorismate => tryptophan (M00023)
* Phenylalanine biosynthesis, chorismate => phenylpyruvate => phenylalanine (M00024)
* C10-C20 isoprenoid biosynthesis, non-plant eukaryotes (M00367)
* Histidine biosynthesis, PRPP => histidine (M00026)
* Glyoxylate cycle (M00012)
* Ergocalciferol biosynthesis, FPP => ergosterol/ergocalciferol (M00102)
* Threonine biosynthesis, aspartate => homoserine => threonine (M00018)
* C5 isoprenoid biosynthesis, mevalonate pathway (M00095)
* Leucine biosynthesis, 2-oxoisovalerate => 2-oxoisocaproate (M00432)
* Heme biosynthesis, animals and fungi, glycine => heme (M00868)

## Related pathways
* Glycolysis / Gluconeogenesis; Citrate cycle (TCA cycle); Pentose phosphate pathway; Ascorbate and aldarate metabolism; Steroid biosynthesis; Ubiquinone and other terpenoid-quinone biosynthesis; Arginine biosynthesis; Purine metabolism; Alanine, aspartate and glutamate metabolism; Glycine, serine and threonine metabolism; Monobactam biosynthesis; Cysteine and methionine metabolism; Valine, leucine and isoleucine degradation; Valine, leucine and isoleucine biosynthesis; Lysine biosynthesis; Penicillin and cephalosporin biosynthesis; Carbapenem biosynthesis; Histidine metabolism; Tryptophan metabolism; Phenylalanine, tyrosine and tryptophan biosynthesis; Phosphonate and phosphinate metabolism; Cyanoamino acid metabolism; Starch and sucrose metabolism; Glycerophospholipid metabolism; alpha-Linolenic acid metabolism; Glyoxylate and dicarboxylate metabolism; Butanoate metabolism; Riboflavin metabolism; Pantothenate and CoA biosynthesis; Porphyrin metabolism; Terpenoid backbone biosynthesis; Sesquiterpenoid and triterpenoid biosynthesis; Biosynthesis of various plant secondary metabolites
